One subsystem of AGORA2 Acinetobacter baumannii OIFC137, a genome-scale metabolic model of Acinetobacter baumannii OIFC137, version 2.01: 10 reactions and 19 genes.

1. Alanine Racemase, EC 5.1.1.1
   L-alanine <-> D-alanine  (cytosol)
   Genes: 903889.3.1273.peg or 903889.3.2818.peg

2. D-alanine--D-alanine ligase (EC 6.3.2.4)
   2 D-alanine + ATP -> ADP + D-Alanyl-D-alanine + H+ + phosphate  (cytosol)

3. D-Amino acid dehydrogenase, EC 1.4.99.1
   D-alanine + FAD + H2O -> FADH2 + Ammonium + Pyruvate  (cytosol)
   Genes: ACIN3137_RS18530 or ACIN3137_RS10055

4. ala-L[c]:3-oxopropanoate aminotransferase, EC 2.6.1.18
   2-methyl-3-oxopropanoate + L-alanine <-> (S)-3-aminoisobutyric acid + Pyruvate  (cytosol)
   Genes: ACIN3137_RS11190

5. Argininosuccinate Lyase, EC 4.3.2.1
   N(omega)-(L-Arginino)succinate <-> L-arginine + Fumarate  (cytosol)
   Genes: 903889.3.1630_25.peg or 903889.3.2976_26.peg

6. Argininosuccinate Synthase, EC 6.3.4.5
   L-aspartate + ATP + L-citrulline -> AMP + N(omega)-(L-Arginino)succinate + H+ + Diphosphate  (cytosol)
   Genes: 903889.3.50_23.peg

7. Asparagine Synthase (Glutamine-Hydrolysing), EC 6.3.5.4
   L-aspartate + ATP + L-glutamine + H2O -> AMP + L-asparagine + L-glutamate + H+ + Diphosphate  (cytosol)

8. L-Asparagine Amidohydrolase / Cyanoamino Acid Metabolism / Nitrogen Metabolism Ec:3.5.1.1 Ec:3.5.1.38
   L-asparagine + H2O -> L-aspartate + Ammonium  (cytosol)
   Genes: 903889.3.3131_15.peg or 903889.3.506_15.peg

9. L-aspartase, EC 4.3.1.1
   L-aspartate -> Fumarate + Ammonium  (cytosol)
   Genes: ACIN3137_RS08475

10. Aspartate Transaminase, EC 2.6.1.1
   2-Oxoglutarate + L-aspartate <-> L-glutamate + Oxaloacetate  (cytosol)
   Genes: 903889.3.1107.peg or 903889.3.1387.peg or 903889.3.1699.peg or 903889.3.2591.peg or 903889.3.2658.peg or 903889.3.2935.peg or 903889.3.457.peg or 903889.3.473.peg

Subsystem: Alanine and aspartate metabolism